Path2Models BMID000000140630: Arginine and proline metabolism
Organism: Streptococcus pyogenes MGAS15252
17 reactions and 12 genes.
The model assigns no subsystems; reactions are grouped by the KEGG pathway of their KEGG reaction, so a group may be only a fragment of its pathway. Arrows are two-way because the pipeline did not curate directions.

reaction | equation | compartment | EC | gene rule | PMID
MNXR32767_i: L-Glutamate:ammonia ligase (ADP-forming) | H(+) + L-glutamine zwitterion + ADP + phosphate ⇌ NH4(+) + ATP + L-glutamate | intracellular | 6.3.1.2 | MGAS15252_1442 | -
MNXR32778_i: ATP:L-glutamate 5-phosphotransferase | ATP + L-glutamate ⇌ L-gamma-glutamyl phosphate(2-) + ADP | intracellular | 2.7.2.11 | MGAS15252_1268 | -
MNXR2454_i: L-glutamate-5-semialdehyde:NADP+ 5-oxidoreductase (phosphorylating) | H(+) + L-gamma-glutamyl phosphate(2-) + NADPH ⇌ L-glutamic 5-semialdehyde zwitterion + NADP(+) + phosphate | intracellular | 1.2.1.41 | MGAS15252_1267 | -
MNXR55820_i: L-Proline:NADP+ 5-oxidoreductase | 2 H(+) + (S)-1-pyrroline-5-carboxylate + NADPH ⇌ L-proline + NADP(+) | intracellular | 1.5.1.2 | MGAS15252_0130 | -
MNXR3012_i: trans-4-Hydroxy-L-proline:NADP+ 5-oxidoreductase | H(+) + H(+) + NADPH + 1-pyrroline-3-hydroxy-5-carboxylate ⇌ NADP(+) + trans-4-hydroxy-L-proline zwitterion | intracellular | 1.5.1.12, 1.5.1.2 | MGAS15252_0130 | -
MNXR3011_i: trans-4-Hydroxy-L-proline:NAD+ 5-oxidoreductase | H(+) + H(+) + NADH(2-) + 1-pyrroline-3-hydroxy-5-carboxylate ⇌ NAD(+) + trans-4-hydroxy-L-proline zwitterion | intracellular | 1.5.1.12, 1.5.1.2 | MGAS15252_0130 | -
MNXR59472_i: trans-4-Hydroxy-L-proline:(acceptor) oxidoreductase | H(+) + FADH2 + 1-pyrroline-3-hydroxy-5-carboxylate ⇌ trans-4-hydroxy-L-proline zwitterion + FAD | intracellular | 1.5.-.-, 1.5.1.12, 1.5.99.8 | MGAS15252_0130 | -
MNXR4062_i: L-Proline:NAD+ 5-oxidoreductase | H(+) + H(+) + NADH(2-) + (S)-1-pyrroline-5-carboxylate ⇌ L-proline + NAD(+) | intracellular | 1.5.1.2, 1.5.99.8 | MGAS15252_0130 | -
MNXR56693_i: L-proline:(acceptor) oxidoreductase | H(+) + AH2 + (S)-1-pyrroline-5-carboxylate ⇌ L-proline + an oxidized electron acceptor | intracellular | 1.5.99.8 | MGAS15252_0130 | -
MNXR7577_i: L-Arginine,NADPH:oxygen oxidoreductase (nitric-oxide-forming) | 4 H2O + 2 L-citrulline zwitterion + 2 nitric oxide + 3 NADP(+) ⇌ H(+) + 4 dioxygen + 3 NADPH + 2 L-argininium(1+) | intracellular | 1.14.13.165, 1.14.13.39 | MGAS15252_1157 | -
MNXR777_i: L-Arginine iminohydrolase | H2O + L-argininium(1+) ⇌ NH4(+) + L-citrulline zwitterion | intracellular | 3.5.3.15, 3.5.3.6 | MGAS15252_1157 | -
MNXR3940_i: Carbamoyl-phosphate:L-ornithine carbamoyltransferase | H(+) + L-citrulline zwitterion + phosphate ⇌ L-ornithinium(1+) + carbamoyl phosphate(2-) | intracellular | 2.1.3.3 | MGAS15252_1155 | -
MNXR1064_i: ATP:carbamate phosphotransferase | 2 H(+) + carbamoyl phosphate(2-) + ADP ⇌ CO(2) + NH4(+) + ATP | intracellular | 2.7.2.2 | MGAS15252_1152 | -
MNXR6370_i: Carbon-dioxide:ammonia ligase (ADP-forming,carbamate-phosphorylating) | 3 H(+) + carbamoyl phosphate(2-) + 2 ADP + phosphate ⇌ CO(2) + NH4(+) + H2O + 2 ATP | intracellular | 6.3.4.16 | MGAS15252_1152 | -
MNXR55041_i: 4-Guanidinobutanamide amidohydrolase | H2O + 4-guanidiniumylbutanamide(1+) ⇌ 4-guanidinobutanoic acid zwitterion + NH4(+) | intracellular | 3.5.1.4 | MGAS15252_0730 | -
MNXR32746_i: L-Glutamine amidohydrolase | H2O + L-glutamine zwitterion ⇌ NH4(+) + L-glutamate | intracellular | 1.4.1.13, 1.4.7.1, 3.5.1.2, 3.5.1.38, 4.3.3.6, 6.3.5.4, 6.3.5.5 | MGAS15252_1442 | -
MNXR56317_i: D-4-Hydroxy-2-oxoglutarate glyoxylate-lyase | pyruvate + glyoxylate ⇌ D-4-hydroxy-2-oxoglutarate | intracellular | 4.1.1.3, 4.1.2.14, 4.1.3.16 | MGAS15252_0892 or MGAS15252_0901 or MGAS15252_0907 or MGAS15252_0554 | -